Generic genome-scale metabolic model of Homo sapiens (QuantitativeBiology/ai-hackathon-humangem): Transport reactions (part 13 of 21)
Organism: Homo sapiens
4018 reactions and 538 genes.

reaction | equation | compartment | EC | gene rule | PMID
transport of heparan sulfate proteoglycan (extracellular to lysosome) | heparan sulfate proteoglycan [extracellular] → heparan sulfate proteoglycan [lysosome] | several | - | - | -
transport of D-xylose (cytosol to lysosome) | D-xylose [lysosome] → D-xylose [cytosol] | several | - | - | -
transport of D-xylose (cytosol to extracellular) | D-xylose [cytosol] ⇌ D-xylose [extracellular] | several | - | SLC2A3 | -
transport of xylitol (cytosol to extracellular) | xylitol [cytosol] ⇌ xylitol [extracellular] | several | - | - | -
transport of dolichyl-phosphate (cytosol to endoplasmic reticulum) | dolichyl-phosphate [endoplasmic reticulum] → dolichyl-phosphate [cytosol] | several | - | - | -
transport of dolichyl-phosphate-D-mannose (cytosol to endoplasmic reticulum) | dolichyl-phosphate-D-mannose [cytosol] → dolichyl-phosphate-D-mannose [endoplasmic reticulum] | several | - | - | -
transport of G00006 (cytosol to endoplasmic reticulum) | G00006 [cytosol] → G00006 [endoplasmic reticulum] | several | - | - | -
transport of [protein]-L-asparagine (cytosol to lysosome) | [protein]-L-asparagine [cytosol] ⇌ [protein]-L-asparagine [lysosome] | several | - | - | -
transport of [protein]-L-asparagine (lysosome to endoplasmic reticulum) | [protein]-L-asparagine [lysosome] ⇌ [protein]-L-asparagine [endoplasmic reticulum] | several | - | - | -
transport of glucosyl-(alpha-D-mannosyl)6... (Golgi apparatus to endoplasmic reticulum) | glucosyl-(alpha-D-mannosyl)6-beta-D-mannosyl-diacetylchitobiosyl-L-asparagine (protein) [endoplasmic reticulum] → glucosyl-(alpha-D-mannosyl)6-beta-D-mannosyl-diacetylchitobiosyl-L-asparagine (protein) [Golgi apparatus] | several | - | - | -
transport of (alpha-D-Glucosyl)3-(alpha-D... (Golgi apparatus to endoplasmic reticulum) | (alpha-D-Glucosyl)3-(alpha-D-mannosyl)8-beta-D-mannosyl-diacetylchitobiosyl-L-asparagine (protein) [endoplasmic reticulum] → (alpha-D-Glucosyl)3-(alpha-D-mannosyl)8-beta-D-mannosyl-diacetylchitobiosyl-L-asparagine (protein) [Golgi apparatus] | several | - | - | -
transport of (alpha-D-Glucosyl)2-(alpha-D... (Golgi apparatus to endoplasmic reticulum) | (alpha-D-Glucosyl)2-(alpha-D-mannosyl)8-beta-D-mannosyl-diacetylchitobiosyl-L-asparagine (protein) [endoplasmic reticulum] → (alpha-D-Glucosyl)2-(alpha-D-mannosyl)8-beta-D-mannosyl-diacetylchitobiosyl-L-asparagine (protein) [Golgi apparatus] | several | - | - | -
transport of (alpha-D-Glucosyl)-(alpha-D... (Golgi apparatus to endoplasmic reticulum) | (alpha-D-Glucosyl)-(alpha-D-mannosyl)8-beta-D-mannosyl-diacetylchitobiosyl-L-asparagine (protein) [endoplasmic reticulum] → (alpha-D-Glucosyl)-(alpha-D-mannosyl)8-beta-D-mannosyl-diacetylchitobiosyl-L-asparagine (protein) [Golgi apparatus] | several | - | - | -
transport of glucosyl-(alpha-D-mannosyl)7... (Golgi apparatus to endoplasmic reticulum) | glucosyl-(alpha-D-mannosyl)7-beta-D-mannosyl-diacetylchitobiosyl-L-asparagine, isoform B (protein) [endoplasmic reticulum] → glucosyl-(alpha-D-mannosyl)7-beta-D-mannosyl-diacetylchitobiosyl-L-asparagine, isoform B (protein) [Golgi apparatus] | several | - | - | -
transport of glucosyl-(alpha-D-mannosyl)7... (Golgi apparatus to endoplasmic reticulum) | glucosyl-(alpha-D-mannosyl)7-beta-D-mannosyl-diacetylchitobiosyl-L-asparagine, isoform C (protein) [endoplasmic reticulum] → glucosyl-(alpha-D-mannosyl)7-beta-D-mannosyl-diacetylchitobiosyl-L-asparagine, isoform C (protein) [Golgi apparatus] | several | - | - | -
transport of (alpha-D-mannosyl)7-beta-D... (Golgi apparatus to endoplasmic reticulum) | (alpha-D-mannosyl)7-beta-D-mannosyl-diacetylchitobiosyl-L-asparagine, isoform B (protein) [endoplasmic reticulum] → (alpha-D-mannosyl)7-beta-D-mannosyl-diacetylchitobiosyl-L-asparagine, isoform B (protein) [Golgi apparatus] | several | - | - | -
transport of (alpha-D-mannosyl)8-beta-D... (Golgi apparatus to endoplasmic reticulum) | (alpha-D-mannosyl)8-beta-D-mannosyl-diacetylchitobiosyl-L-asparagine (protein) [endoplasmic reticulum] → (alpha-D-mannosyl)8-beta-D-mannosyl-diacetylchitobiosyl-L-asparagine (protein) [Golgi apparatus] | several | - | - | -
transport of G00022 (extracellular to Golgi apparatus) | G00022 [Golgi apparatus] → G00022 [extracellular] | several | - | - | -
transport of keratan sulfate I (extracellular to Golgi apparatus) | keratan sulfate I [Golgi apparatus] → keratan sulfate I [extracellular] | several | - | - | -
transport of keratan sulfate I (extracellular to lysosome) | keratan sulfate I [extracellular] → keratan sulfate I [lysosome] | several | - | - | -
transport of mannose (cytosol to lysosome) | mannose [lysosome] → mannose [cytosol] | several | - | - | -
transport of mannose (cytosol to extracellular) | mannose [cytosol] ⇌ mannose [extracellular] | several | - | SLC2A3 or SLC2A1 or SLC2A2 | 12750891
transport of mannose (cytosol to extracellular) | mannose [extracellular] + Na+ [extracellular] → mannose [cytosol] + Na+ [cytosol] | several | - | SLC5A9 | -
transport of [protein]-L-serine (cytosol to Golgi apparatus) | [protein]-L-serine [cytosol] ⇌ [protein]-L-serine [Golgi apparatus] | several | - | - | -
transport of UDP-N-acetylglucosamine (cytosol to Golgi apparatus) | UDP-N-acetylglucosamine [cytosol] → UDP-N-acetylglucosamine [Golgi apparatus] | several | - | - | -
transport of sialyl-Tn antigen (cytosol to Golgi apparatus) | sialyl-Tn antigen [Golgi apparatus] → sialyl-Tn antigen [cytosol] | several | - | - | -
transport of sialyl-Tn antigen (cytosol to extracellular) | sialyl-Tn antigen [cytosol] ⇌ sialyl-Tn antigen [extracellular] | several | - | - | -
transport of keratan sulfate II (extracellular to Golgi apparatus) | keratan sulfate II (core 2-linked) [Golgi apparatus] → keratan sulfate II (core 2-linked) [extracellular] | several | - | - | -
transport of keratan sulfate II (core 2-linked) (extracellular to lysosome) | keratan sulfate II (core 2-linked) [extracellular] → keratan sulfate II (core 2-linked) [lysosome] | several | - | - | -
transport of UDP-N-acetyl-D-galactosamine (cytosol to lysosome) | UDP-N-acetyl-D-galactosamine [cytosol] ⇌ UDP-N-acetyl-D-galactosamine [lysosome] | several | - | - | -
transport of keratan sulfate II (extracellular to Golgi apparatus) | keratan sulfate II (core 4-linked) [Golgi apparatus] → keratan sulfate II (core 4-linked) [extracellular] | several | - | - | -
transport of keratan sulfate II (core 4-linked) (extracellular to lysosome) | keratan sulfate II (core 4-linked) [extracellular] → keratan sulfate II (core 4-linked) [lysosome] | several | - | - | -
transport of chondroitin sulfate A... (extracellular to Golgi apparatus) | chondroitin sulfate A (GalNAc4S-GlcA) proteoglycan [Golgi apparatus] → chondroitin sulfate A (GalNAc4S-GlcA) proteoglycan [extracellular] | several | - | - | -
transport of chondroitin sulfate A... (extracellular to lysosome) | chondroitin sulfate A (GalNAc4S-GlcA) proteoglycan [extracellular] → chondroitin sulfate A (GalNAc4S-GlcA) proteoglycan [lysosome] | several | - | - | -
transport of chondroitin sulfate B -... (extracellular to Golgi apparatus) | chondroitin sulfate B - dermatan sulfate (IdoA2S-GalNAc4S) proteoglycan [Golgi apparatus] → chondroitin sulfate B - dermatan sulfate (IdoA2S-GalNAc4S) proteoglycan [extracellular] | several | - | - | -
transport of chondroitin sulfate B -... (extracellular to lysosome) | chondroitin sulfate B - dermatan sulfate (IdoA2S-GalNAc4S) proteoglycan [extracellular] → chondroitin sulfate B - dermatan sulfate (IdoA2S-GalNAc4S) proteoglycan [lysosome] | several | - | - | -
transport of chondroitin sulfate C... (extracellular to Golgi apparatus) | chondroitin sulfate C (GalNAc6S-GlcA) proteoglycan [Golgi apparatus] → chondroitin sulfate C (GalNAc6S-GlcA) proteoglycan [extracellular] | several | - | - | -
transport of chondroitin sulfate C... (extracellular to lysosome) | chondroitin sulfate C (GalNAc6S-GlcA) proteoglycan [extracellular] → chondroitin sulfate C (GalNAc6S-GlcA) proteoglycan [lysosome] | several | - | - | -
transport of chondroitin sulfate D... (extracellular to Golgi apparatus) | chondroitin sulfate D (GlcNAc6S-GlcA2S) proteoglycan [Golgi apparatus] → chondroitin sulfate D (GlcNAc6S-GlcA2S) proteoglycan [extracellular] | several | - | - | -
transport of chondroitin sulfate D... (extracellular to lysosome) | chondroitin sulfate D (GlcNAc6S-GlcA2S) proteoglycan [extracellular] → chondroitin sulfate D (GlcNAc6S-GlcA2S) proteoglycan [lysosome] | several | - | - | -
transport of chondroitin sulfate E... (extracellular to Golgi apparatus) | chondroitin sulfate E (GalNAc4,6diS-GlcA) proteoglycan [Golgi apparatus] → chondroitin sulfate E (GalNAc4,6diS-GlcA) proteoglycan [extracellular] | several | - | - | -
transport of chondroitin sulfate E... (extracellular to lysosome) | chondroitin sulfate E (GalNAc4,6diS-GlcA) proteoglycan [extracellular] → chondroitin sulfate E (GalNAc4,6diS-GlcA) proteoglycan [lysosome] | several | - | - | -
transport of PA6 (extracellular to Golgi apparatus) | PA6 [Golgi apparatus] → PA6 [extracellular] | several | - | - | -
transport of PA6 (extracellular to lysosome) | PA6 [extracellular] → PA6 [lysosome] | several | - | - | -
transport of n2m2nmasn (extracellular to Golgi apparatus) | n2m2nmasn [Golgi apparatus] ⇌ n2m2nmasn [extracellular] | several | - | - | -
transport of n2m2nmasn (extracellular to lysosome) | n2m2nmasn [extracellular] → n2m2nmasn [lysosome] | several | - | - | -
transport of acylglycerone-phosphate (cytosol to peroxisome) | acylglycerone-phosphate [cytosol] ⇌ acylglycerone-phosphate [peroxisome] | several | - | - | -
transport of alkyl-glycerone-3-phosphate (cytosol to peroxisome) | alkyl-glycerone-3-phosphate [cytosol] ⇌ alkyl-glycerone-3-phosphate [peroxisome] | several | - | - | -
transport of 2-acetyl-1-alkyl-sn-glycero-3... (cytosol to extracellular) | 2-acetyl-1-alkyl-sn-glycero-3-phosphocholine [cytosol] ⇌ 2-acetyl-1-alkyl-sn-glycero-3-phosphocholine [extracellular] | several | - | - | -
transport of 1-organyl-2-lyso-sn-glycero-3... (cytosol to extracellular) | 1-organyl-2-lyso-sn-glycero-3-phosphocholine [cytosol] ⇌ 1-organyl-2-lyso-sn-glycero-3-phosphocholine [extracellular] | several | - | - | -
transport of 5-hydroxy-L-tryptophan (cytosol to extracellular) | 3 5-hydroxy-L-tryptophan [cytosol] + 2 ATP [cytosol] + 2 H2O [cytosol] → 3 5-hydroxy-L-tryptophan [extracellular] + 2 ADP [cytosol] + 2 H+ [cytosol] + 2 Pi [cytosol] | several | - | - | -
transport of adrenaline (cytosol to extracellular) | 3 adrenaline [cytosol] + 2 ATP [cytosol] + 2 H2O [cytosol] → 2 ADP [cytosol] + 3 adrenaline [extracellular] + 2 H+ [cytosol] + 2 Pi [cytosol] | several | - | SLC18A1 or SLC18A2 | -
transport of adrenaline (cytosol to extracellular) | adrenaline [cytosol] ⇌ adrenaline [extracellular] | several | - | SLC22A2 or SLC29A4 or SLC22A1 | -
transport of H+ (cytosol to mitochondria) | H+ [cytosol] → H+ [mitochondria] | several | - | SLC25A14 or UCP1 or SLC25A27 or UCP3 or UCP2 | -
transport of 5-pp-inspP5 (cytosol to nucleus) | 5-pp-inspP5 [cytosol] ⇌ 5-pp-inspP5 [nucleus] | several | - | - | -
Efflux of Alpha-Tocopherol into the Lyphatics in Chylomicrons | alpha-tocopherol [cytosol] + ATP [cytosol] + H2O [cytosol] → ADP [cytosol] + alpha-tocopherol [extracellular] + H+ [cytosol] + Pi [cytosol] | several | - | ABCA1 | 15213020, 17320165
transport of apoC-lys (cytosol to extracellular) | apoC-lys [cytosol] ⇌ apoC-lys [extracellular] | several | - | - | -
transport of biocytin (cytosol to nucleus) | biocytin [cytosol] ⇌ biocytin [nucleus] | several | - | - | -
transport of 1-methylnicotinamide (cytosol to extracellular) | 1-methylnicotinamide [cytosol] + ATP [cytosol] + H2O [cytosol] → 1-methylnicotinamide [extracellular] + ADP [cytosol] + H+ [cytosol] + Pi [cytosol] | several | - | - | -
transport of 1-methylnicotinamide (cytosol to extracellular) | 1-methylnicotinamide [cytosol] ⇌ 1-methylnicotinamide [extracellular] | several | - | SLC22A2 or SLC22A1 | -
transport of cys-gly (cytosol to extracellular) | cys-gly [extracellular] + 2 H+ [extracellular] → cys-gly [cytosol] + 2 H+ [cytosol] | several | - | SLC15A1 or SLC15A2 | -
transport of PNP (cytosol to extracellular) | PNP [cytosol] ⇌ PNP [extracellular] | several | - | - | -
transport of cAMP (cytosol to extracellular) | ATP [cytosol] + cAMP [cytosol] + H2O [cytosol] → ADP [cytosol] + cAMP [extracellular] + H+ [cytosol] + Pi [cytosol] | several | - | ABCC5 or ABCC11 or ABCC4 | -
transport of cGMP (cytosol to extracellular) | ATP [cytosol] + cGMP [cytosol] + H2O [cytosol] → ADP [cytosol] + cGMP [extracellular] + H+ [cytosol] + Pi [cytosol] | several | - | ABCC5 or ABCC11 or ABCC4 | -
transport of CMP and CMP-N-acetylneuraminate (cytosol to Golgi apparatus) | CMP [Golgi apparatus] + CMP-N-acetylneuraminate [cytosol] ⇌ CMP [cytosol] + CMP-N-acetylneuraminate [Golgi apparatus] | several | - | SLC35A1 | -
transport of H+ and K+ (cytosol to Golgi apparatus) | H+ [cytosol] + K+ [Golgi apparatus] ⇌ H+ [Golgi apparatus] + K+ [cytosol] | several | - | SLC9A7 | -
transport of H+ and Na+ (cytosol to Golgi apparatus) | H+ [cytosol] + Na+ [Golgi apparatus] ⇌ H+ [Golgi apparatus] + Na+ [cytosol] | several | - | SLC9A7 or SLC9A8 | -
transport of glyoxalate (cytosol to peroxisome) | glyoxalate [cytosol] ⇌ glyoxalate [peroxisome] | several | - | PXMP2 | 19352492
transport of glyoxalate (cytosol to mitochondria) | glyoxalate [cytosol] ⇌ glyoxalate [mitochondria] | several | - | - | -
transport of adenine (cytosol to lysosome) | adenine [cytosol] ⇌ adenine [lysosome] | several | - | SLC29A3 | -
transport of AMP (cytosol to lysosome) | AMP [cytosol] ⇌ AMP [lysosome] | several | - | - | -
transport of AMP (cytosol to nucleus) | AMP [cytosol] ⇌ AMP [nucleus] | several | - | - | -
transport of CMP (cytosol to lysosome) | CMP [cytosol] ⇌ CMP [lysosome] | several | - | - | -
transport of dTMP (cytosol to lysosome) | dTMP [cytosol] ⇌ dTMP [lysosome] | several | - | - | -
transport of CoA (cytosol to lysosome) | CoA [cytosol] ⇌ CoA [lysosome] | several | - | - | -
transport of dephospho-CoA (cytosol to lysosome) | dephospho-CoA [cytosol] ⇌ dephospho-CoA [lysosome] | several | - | - | -
transport of heme (cytosol to extracellular) | heme [cytosol] ⇌ heme [extracellular] | several | - | SLC46A1 | 17129779
transport of PAPS (cytosol to Golgi apparatus) | PAPS [cytosol] ⇌ PAPS [Golgi apparatus] | several | - | SLC35B2 | -
transport of GDP and H+ (cytosol to Golgi apparatus) | GDP [cytosol] + H+ [cytosol] ⇌ GDP [Golgi apparatus] + H+ [Golgi apparatus] | several | - | KPNA6 or XPO7 or XPO6 | -
Transport of 3Aib_D into Mitochondria | D-3-amino-isobutanoate [cytosol] ⇌ D-3-amino-isobutanoate [mitochondria] | several | - | - | -
transport of succinyl-CoA (cytosol to mitochondria) | H+ [inner mitochondria] + succinyl-CoA [cytosol] → H+ [mitochondria] + succinyl-CoA [mitochondria] | several | - | DBI | -
transport of H2O2 (cytosol to lysosome) | H2O2 [cytosol] ⇌ H2O2 [lysosome] | several | - | - | 8386686
transport of H2O2 (cytosol to nucleus) | H2O2 [cytosol] ⇌ H2O2 [nucleus] | several | - | - | -
transport of Pi (cytosol to nucleus) | Pi [cytosol] ⇌ Pi [nucleus] | several | - | - | -
transport of SAM (cytosol to nucleus) | SAM [cytosol] ⇌ SAM [nucleus] | several | - | - | -
transport of SAM (cytosol to endoplasmic reticulum) | SAM [cytosol] ⇌ SAM [endoplasmic reticulum] | several | - | - | -
transport of SAH (cytosol to nucleus) | SAH [cytosol] ⇌ SAH [nucleus] | several | - | - | -
transport of SAH (cytosol to endoplasmic reticulum) | SAH [cytosol] ⇌ SAH [endoplasmic reticulum] | several | - | - | -
transport of SAH and SAM (cytosol to mitochondria) | SAH [cytosol] + SAM [mitochondria] ⇌ SAH [mitochondria] + SAM [cytosol] | several | - | SLC25A26 | 14674884
transport of NAD+ (cytosol to endoplasmic reticulum) | NAD+ [endoplasmic reticulum] → NAD+ [cytosol] | several | - | - | -
transport of NAD+ (cytosol to nucleus) | NAD+ [cytosol] ⇌ NAD+ [nucleus] | several | - | - | -
transport of NAD+ (cytosol to extracellular) | NAD+ [cytosol] → NAD+ [extracellular] | several | - | - | -
transport of NADH (cytosol to endoplasmic reticulum) | NADH [cytosol] → NADH [endoplasmic reticulum] | several | - | - | -
transport of NADP+ (cytosol to peroxisome) | NADP+ [peroxisome] → NADP+ [cytosol] | several | - | - | -
transport of NADP+ (cytosol to endoplasmic reticulum) | NADP+ [endoplasmic reticulum] → NADP+ [cytosol] | several | - | - | -
transport of NADPH (cytosol to peroxisome) | NADPH [cytosol] → NADPH [peroxisome] | several | - | - | -
transport of NADPH (cytosol to endoplasmic reticulum) | NADPH [cytosol] → NADPH [endoplasmic reticulum] | several | - | - | -
transport of ADP (cytosol to extracellular) | ADP [cytosol] → ADP [extracellular] | several | - | - | -
transport of AMP (cytosol to endoplasmic reticulum) | AMP [cytosol] ⇌ AMP [endoplasmic reticulum] | several | - | - | -
transport of ATP (cytosol to nucleus) | ATP [cytosol] ⇌ ATP [nucleus] | several | - | - | -
transport of CTP (cytosol to extracellular) | CTP [cytosol] → CTP [extracellular] | several | - | - | -
transport of FADH2 (cytosol to endoplasmic reticulum) | FADH2 [cytosol] → FADH2 [endoplasmic reticulum] | several | - | - | -
transport of FAD (cytosol to endoplasmic reticulum) | FAD [endoplasmic reticulum] → FAD [cytosol] | several | - | - | -
transport of GTP (cytosol to nucleus) | GTP [cytosol] ⇌ GTP [nucleus] | several | - | - | -
transport of H+ (cytosol to Golgi apparatus) | H+ [cytosol] ⇌ H+ [Golgi apparatus] | several | - | - | -
transport of CO (cytosol to extracellular) | CO [cytosol] ⇌ CO [extracellular] | several | - | - | -
Diffusion of S-Adenosyl-L-Homocysteine | SAH [mitochondria] ⇌ SAH [cytosol] | several | - | - | 8283303
Transport of Q10 | ubiquinone [extracellular] ⇌ ubiquinone [cytosol] | several | - | - | -
Transport of dATP into Mitochondria | dATP [cytosol] → dATP [mitochondria] | several | - | - | 16816105, 17403938
transport of dITP (cytosol to nucleus) | dITP [cytosol] ⇌ dITP [nucleus] | several | - | - | -
transport of dTDP (cytosol to nucleus) | dTDP [cytosol] ⇌ dTDP [nucleus] | several | - | - | -
transport of dTTP (cytosol to nucleus) | dTTP [cytosol] ⇌ dTTP [nucleus] | several | - | - | -
transport of dATP (cytosol to nucleus) | dATP [cytosol] ⇌ dATP [nucleus] | several | - | - | -
transport of dIDP (cytosol to nucleus) | dIDP [cytosol] ⇌ dIDP [nucleus] | several | - | - | -
transport of ethanolamine (cytosol to extracellular) | ethanolamine [cytosol] ⇌ ethanolamine [extracellular] | several | - | - | -
transport of dITP (cytosol to mitochondria) | dITP [cytosol] ⇌ dITP [mitochondria] | several | - | - | -
transport of dITP (cytosol to extracellular) | dITP [cytosol] ⇌ dITP [extracellular] | several | - | - | -
transport of hemoglobin (cytosol to extracellular) | hemoglobin [cytosol] ⇌ hemoglobin [extracellular] | several | - | - | 12883891, 12856180, 11023036, 1554704, 18021224, 4553030, 793184, 8725559, 8781017, 12739169
transport of selenate (cytosol to extracellular) | Na+ [extracellular] + selenate [extracellular] → Na+ [cytosol] + selenate [cytosol] | several | - | SLC13A1 | -
transport of ADP-ribose (cytosol to extracellular) | ADP-ribose [cytosol] ⇌ ADP-ribose [extracellular] | several | - | CD38 | -
transport of dihydroneopterin (cytosol to extracellular) | dihydroneopterin [cytosol] ⇌ dihydroneopterin [extracellular] | several | - | - | -
transport of de-Fuc form of PA6 (extracellular to lysosome) | de-Fuc form of PA6 [extracellular] → de-Fuc form of PA6 [lysosome] | several | - | - | -
transport of 10-formyl-THF-glu(5) (cytosol to mitochondria) | 10-formyl-THF-glu(5) [mitochondria] → 10-formyl-THF-glu(5) [cytosol] | several | - | - | -
transport of 10-formyl-THF-glu(5) (cytosol to lysosome) | 10-formyl-THF-glu(5) [cytosol] → 10-formyl-THF-glu(5) [lysosome] | several | - | - | -
transport of 10-formyl-THF-glu(6) (cytosol to mitochondria) | 10-formyl-THF-glu(6) [mitochondria] → 10-formyl-THF-glu(6) [cytosol] | several | - | - | -
transport of 10-formyl-THF-glu(6) (cytosol to lysosome) | 10-formyl-THF-glu(6) [cytosol] → 10-formyl-THF-glu(6) [lysosome] | several | - | - | -
transport of 10-formyl-THF-glu(7) (cytosol to mitochondria) | 10-formyl-THF-glu(7) [mitochondria] → 10-formyl-THF-glu(7) [cytosol] | several | - | - | -
transport of 10-formyl-THF-glu(7) (cytosol to lysosome) | 10-formyl-THF-glu(7) [cytosol] → 10-formyl-THF-glu(7) [lysosome] | several | - | - | -
transport of 10-formyl-THF (cytosol to lysosome) | 10-formyl-THF [cytosol] ⇌ 10-formyl-THF [lysosome] | several | - | - | -
transport of 11-deoxycortisol (cytosol to endoplasmic reticulum) | 11-deoxycortisol [cytosol] ⇌ 11-deoxycortisol [endoplasmic reticulum] | several | - | - | -
transport of 11-deoxycorticosterone (cytosol to endoplasmic reticulum) | 11-deoxycorticosterone [cytosol] ⇌ 11-deoxycorticosterone [endoplasmic reticulum] | several | - | - | -
transport of pregnenolone sulfate (cytosol to endoplasmic reticulum) | pregnenolone sulfate [cytosol] ⇌ pregnenolone sulfate [endoplasmic reticulum] | several | - | - | -
transport of dehydroepiandrosterone (cytosol to endoplasmic reticulum) | dehydroepiandrosterone [cytosol] ⇌ dehydroepiandrosterone [endoplasmic reticulum] | several | - | - | -
transport of testosterone (cytosol to endoplasmic reticulum) | testosterone [cytosol] ⇌ testosterone [endoplasmic reticulum] | several | - | - | -
transport of 6beta-hydroxytestosterone (cytosol to endoplasmic reticulum) | 6beta-hydroxytestosterone [cytosol] ⇌ 6beta-hydroxytestosterone [endoplasmic reticulum] | several | - | - | -
transport of 6beta-hydroxytestosterone (cytosol to extracellular) | 6beta-hydroxytestosterone [cytosol] ⇌ 6beta-hydroxytestosterone [extracellular] | several | - | - | -
transport of estrone-glucuronide (cytosol to endoplasmic reticulum) | estrone-glucuronide [cytosol] ⇌ estrone-glucuronide [endoplasmic reticulum] | several | - | - | -
transport of estrone-glucuronide (cytosol to extracellular) | ATP [cytosol] + estrone-glucuronide [cytosol] + H2O [cytosol] → ADP [cytosol] + estrone-glucuronide [extracellular] + H+ [cytosol] + Pi [cytosol] | several | - | ABCC3 | -
transport of androsterone-glucuronide (cytosol to endoplasmic reticulum) | androsterone-glucuronide [cytosol] ⇌ androsterone-glucuronide [endoplasmic reticulum] | several | - | - | -
transport of androsterone-glucuronide (cytosol to extracellular) | androsterone-glucuronide [cytosol] + ATP [cytosol] + H2O [cytosol] → ADP [cytosol] + androsterone-glucuronide [extracellular] + H+ [cytosol] + Pi [cytosol] | several | - | ABCC1 | -
transport of estradiol-17beta (cytosol to endoplasmic reticulum) | estradiol-17beta [cytosol] ⇌ estradiol-17beta [endoplasmic reticulum] | several | - | - | -
transport of 5alpha-dihydrotestosterone-sulfate (cytosol to extracellular) | 5alpha-dihydrotestosterone-sulfate [cytosol] ⇌ 5alpha-dihydrotestosterone-sulfate [extracellular] | several | - | - | -
transport of testosterone sulfate (cytosol to extracellular) | testosterone sulfate [cytosol] ⇌ testosterone sulfate [extracellular] | several | - | - | -
transport of etiocholan-3alpha-ol-17-one 3-glucuronide (cytosol to endoplasmic reticulum) | etiocholan-3alpha-ol-17-one 3-glucuronide [cytosol] ⇌ etiocholan-3alpha-ol-17-one 3-glucuronide [endoplasmic reticulum] | several | - | - | -
transport of etiocholan-3alpha-ol-17-one 3-glucuronide (cytosol to extracellular) | ATP [cytosol] + etiocholan-3alpha-ol-17-one 3-glucuronide [cytosol] + H2O [cytosol] → ADP [cytosol] + etiocholan-3alpha-ol-17-one 3-glucuronide [extracellular] + H+ [cytosol] + Pi [cytosol] | several | - | ABCC1 | -
transport of estriol (cytosol to endoplasmic reticulum) | estriol [cytosol] ⇌ estriol [endoplasmic reticulum] | several | - | - | -
transport of 16-glucuronide-estriol (cytosol to endoplasmic reticulum) | 16-glucuronide-estriol [cytosol] ⇌ 16-glucuronide-estriol [endoplasmic reticulum] | several | - | - | -
transport of 16-glucuronide-estriol (cytosol to extracellular) | 16-glucuronide-estriol [cytosol] + ATP [cytosol] + H2O [cytosol] → 16-glucuronide-estriol [extracellular] + ADP [cytosol] + H+ [cytosol] + Pi [cytosol] | several | - | ABCC1 | -
transport of 5-alpha-dihydrotestosterone (cytosol to endoplasmic reticulum) | 5-alpha-dihydrotestosterone [cytosol] ⇌ 5-alpha-dihydrotestosterone [endoplasmic reticulum] | several | - | - | -
transport of 5alpha-dihydrotestosterone-glucuronide (cytosol to endoplasmic reticulum) | 5alpha-dihydrotestosterone-glucuronide [cytosol] ⇌ 5alpha-dihydrotestosterone-glucuronide [endoplasmic reticulum] | several | - | - | -
transport of 5alpha-dihydrotestosterone-glucuronide (cytosol to extracellular) | 5alpha-dihydrotestosterone-glucuronide [cytosol] + ATP [cytosol] + H2O [cytosol] → 5alpha-dihydrotestosterone-glucuronide [extracellular] + ADP [cytosol] + H+ [cytosol] + Pi [cytosol] | several | - | ABCC1 | -
transport of vitamin D2 (cytosol to extracellular) | vitamin D2 [cytosol] ⇌ vitamin D2 [extracellular] | several | - | - | -
transport of vitamin D2 (cytosol to mitochondria) | vitamin D2 [cytosol] ⇌ vitamin D2 [mitochondria] | several | - | - | -
transport of 25-hydroxyvitamin D2 (cytosol to extracellular) | 25-hydroxyvitamin D2 [cytosol] ⇌ 25-hydroxyvitamin D2 [extracellular] | several | - | - | -
transport of 25-hydroxyvitamin D2 (cytosol to mitochondria) | 25-hydroxyvitamin D2 [cytosol] ⇌ 25-hydroxyvitamin D2 [mitochondria] | several | - | - | -
transport of (24R)-24,25-dihydroxycalciol (cytosol to mitochondria) | (24R)-24,25-dihydroxycalciol [mitochondria] → (24R)-24,25-dihydroxycalciol [cytosol] | several | - | - | -
transport of (24R)-24,25-dihydroxycalciol (cytosol to extracellular) | (24R)-24,25-dihydroxycalciol [cytosol] → (24R)-24,25-dihydroxycalciol [extracellular] | several | - | - | -
transport of 24R,25-dihyoxyvitamin D2 (cytosol to mitochondria) | 24R,25-dihyoxyvitamin D2 [mitochondria] → 24R,25-dihyoxyvitamin D2 [cytosol] | several | - | - | -
transport of 24R,25-dihyoxyvitamin D2 (cytosol to extracellular) | 24R,25-dihyoxyvitamin D2 [cytosol] → 24R,25-dihyoxyvitamin D2 [extracellular] | several | - | - | -
transport of calcidiol (cytosol to mitochondria) | calcidiol [cytosol] ⇌ calcidiol [mitochondria] | several | - | - | -
transport of calcidiol (cytosol to extracellular) | calcidiol [cytosol] ⇌ calcidiol [extracellular] | several | - | - | -
transport of 1-piperideine-6-carboxylate (cytosol to peroxisome) | 1-piperideine-6-carboxylate [cytosol] ⇌ 1-piperideine-6-carboxylate [peroxisome] | several | - | PXMP2 | 19352492
transport of [protein]-L-lysine (cytosol to extracellular) | [protein]-L-lysine [cytosol] ⇌ [protein]-L-lysine [extracellular] | several | - | - | -
transport of [protein]-L-lysine (cytosol to nucleus) | [protein]-L-lysine [cytosol] → [protein]-L-lysine [nucleus] | several | - | IPO4 | 36103578
transport of [protein]-N6,N6,N6-trimethyl-L-lysine (nucleus to endoplasmic reticulum) | [protein]-N6,N6,N6-trimethyl-L-lysine [nucleus] → [protein]-N6,N6,N6-trimethyl-L-lysine [endoplasmic reticulum] | several | - | - | -
transport of N6,N6,N6-trimethyl-L-lysine (cytosol to endoplasmic reticulum) | N6,N6,N6-trimethyl-L-lysine [endoplasmic reticulum] → N6,N6,N6-trimethyl-L-lysine [cytosol] | several | - | - | -
Transport of N6, N6, N6-Trimethyl-L-Lysine, Diffusion | N6,N6,N6-trimethyl-L-lysine [cytosol] ⇌ N6,N6,N6-trimethyl-L-lysine [extracellular] | several | - | - | -
transport of debrisoquin (cytosol to extracellular) | debrisoquin [cytosol] ⇌ debrisoquin [extracellular] | several | - | SLC22A2 | -
transport of 4-hydroxy-debrisoquine (cytosol to extracellular) | 4-hydroxy-debrisoquine [cytosol] ⇌ 4-hydroxy-debrisoquine [extracellular] | several | - | - | -
transport of 4-nitrocatechol (cytosol to extracellular) | 4-nitrocatechol [cytosol] ⇌ 4-nitrocatechol [extracellular] | several | - | - | -
transport of coumarin (cytosol to extracellular) | coumarin [cytosol] ⇌ coumarin [extracellular] | several | - | - | -
transport of umbelliferone (cytosol to extracellular) | umbelliferone [cytosol] ⇌ umbelliferone [extracellular] | several | - | - | -
transport of antipyrine (cytosol to extracellular) | antipyrine [cytosol] ⇌ antipyrine [extracellular] | several | - | - | -
transport of edaravone (cytosol to extracellular) | edaravone [cytosol] ⇌ edaravone [extracellular] | several | - | - | -
transport of omeprazole (cytosol to extracellular) | omeprazole [cytosol] ⇌ omeprazole [extracellular] | several | - | - | -
transport of 5-hydroxy-omeprazole (cytosol to extracellular) | 5-hydroxy-omeprazole [cytosol] ⇌ 5-hydroxy-omeprazole [extracellular] | several | - | - | -
transport of paclitaxel (cytosol to extracellular) | paclitaxel [cytosol] ⇌ paclitaxel [extracellular] | several | - | - | -
transport of 6-hydroxypaclitaxel (cytosol to extracellular) | 6-hydroxypaclitaxel [cytosol] ⇌ 6-hydroxypaclitaxel [extracellular] | several | - | - | -
transport of tolbutamide (cytosol to extracellular) | tolbutamide [cytosol] ⇌ tolbutamide [extracellular] | several | - | - | -
transport of 4-hydroxy-tolbutamide (cytosol to extracellular) | 4-hydroxy-tolbutamide [cytosol] ⇌ 4-hydroxy-tolbutamide [extracellular] | several | - | - | -
transport of nifedipine (cytosol to extracellular) | nifedipine [cytosol] ⇌ nifedipine [extracellular] | several | - | - | -
transport of hydroxy-nifedipine (cytosol to extracellular) | hydroxy-nifedipine [cytosol] ⇌ hydroxy-nifedipine [extracellular] | several | - | - | -
transport of ebastine (cytosol to extracellular) | ebastine [cytosol] ⇌ ebastine [extracellular] | several | - | - | -
transport of ebastine (cytosol to endoplasmic reticulum) | ebastine [cytosol] ⇌ ebastine [endoplasmic reticulum] | several | - | - | -
transport of hydroxylated-ebastine (cytosol to endoplasmic reticulum) | hydroxylated-ebastine [cytosol] ⇌ hydroxylated-ebastine [endoplasmic reticulum] | several | - | - | -
transport of hydroxylated-ebastine (cytosol to extracellular) | hydroxylated-ebastine [cytosol] ⇌ hydroxylated-ebastine [extracellular] | several | - | - | -
transport of (S)-3-sulfolactate (cytosol to mitochondria) | (S)-3-sulfolactate [mitochondria] → (S)-3-sulfolactate [cytosol] | several | - | - | -
transport of (S)-3-sulfolactate (cytosol to extracellular) | (S)-3-sulfolactate [cytosol] → (S)-3-sulfolactate [extracellular] | several | - | - | -
transport of deoxyribose (cytosol to extracellular) | deoxyribose [cytosol] ⇌ deoxyribose [extracellular] | several | - | - | -
transport of 2-methylcitrate (cytosol to extracellular) | 2-methylcitrate [cytosol] ⇌ 2-methylcitrate [extracellular] | several | - | - | -
transport of 3,4-dihydroxyphenylethyleneglycol (cytosol to extracellular) | 3,4-dihydroxyphenylethyleneglycol [cytosol] ⇌ 3,4-dihydroxyphenylethyleneglycol [extracellular] | several | - | - | -
transport of cGMP (cytosol to nucleus) | cGMP [cytosol] ⇌ cGMP [nucleus] | several | - | - | -
transport of cGMP (cytosol to Golgi apparatus) | cGMP [cytosol] ⇌ cGMP [Golgi apparatus] | several | - | - | -
transport of cAMP (cytosol to Golgi apparatus) | cAMP [cytosol] ⇌ cAMP [Golgi apparatus] | several | - | - | -
transport of L-3-amino-isobutanoate (cytosol to mitochondria) | L-3-amino-isobutanoate [mitochondria] → L-3-amino-isobutanoate [cytosol] | several | - | ABAT | -
transport of L-3-amino-isobutanoate (cytosol to extracellular) | L-3-amino-isobutanoate [cytosol] → L-3-amino-isobutanoate [extracellular] | several | - | - | -
3-Amino-Isobutyrate Transport, Sodium Symport | L-3-amino-isobutanoate [extracellular] + 2 Na+ [extracellular] ⇌ L-3-amino-isobutanoate [cytosol] + 2 Na+ [cytosol] | several | - | - | 21501141, 15058382, 18195088
3-Amino-Isobutyrate Transport, Proton Symport | H+ [extracellular] + L-3-amino-isobutanoate [extracellular] ⇌ H+ [cytosol] + L-3-amino-isobutanoate [cytosol] | several | - | - | 21501141, 15058382, 18195088
transport of norepinephrine sulfate (cytosol to extracellular) | norepinephrine sulfate [cytosol] → norepinephrine sulfate [extracellular] | several | - | - | -
transport of 4-nitrophenyl-sulfate (cytosol to extracellular) | 4-nitrophenyl-sulfate [cytosol] ⇌ 4-nitrophenyl-sulfate [extracellular] | several | - | - | -
transport of 4-pyridoxate (cytosol to extracellular) | 4-pyridoxate [cytosol] + ATP [cytosol] + H2O [cytosol] → 4-pyridoxate [extracellular] + ADP [cytosol] + H+ [cytosol] + Pi [cytosol] | several | - | - | -
transport of 5-alpha-dihydrotestosterone (cytosol to extracellular) | 5-alpha-dihydrotestosterone [cytosol] ⇌ 5-alpha-dihydrotestosterone [extracellular] | several | - | - | -
transport of pentaglutamyl-folate(DHF) (cytosol to lysosome) | pentaglutamyl-folate(DHF) [cytosol] → pentaglutamyl-folate(DHF) [lysosome] | several | - | - | -
transport of pentaglutamyl-folate(THF) (cytosol to mitochondria) | pentaglutamyl-folate(THF) [mitochondria] → pentaglutamyl-folate(THF) [cytosol] | several | - | - | -
transport of pentaglutamyl-folate(THF) (cytosol to lysosome) | pentaglutamyl-folate(THF) [cytosol] → pentaglutamyl-folate(THF) [lysosome] | several | - | - | -
transport of hexaglutamyl-folate(DHF) (cytosol to mitochondria) | hexaglutamyl-folate(DHF) [mitochondria] → hexaglutamyl-folate(DHF) [cytosol] | several | - | - | -
transport of hexaglutamyl-folate(DHF) (cytosol to lysosome) | hexaglutamyl-folate(DHF) [cytosol] → hexaglutamyl-folate(DHF) [lysosome] | several | - | - | -
transport of hexaglutamyl-folate(THF) (cytosol to mitochondria) | hexaglutamyl-folate(THF) [mitochondria] → hexaglutamyl-folate(THF) [cytosol] | several | - | - | -
transport of hexaglutamyl-folate(THF) (cytosol to lysosome) | hexaglutamyl-folate(THF) [cytosol] → hexaglutamyl-folate(THF) [lysosome] | several | - | - | -
transport of heptaglutamyl-folate(DHF) (cytosol to mitochondria) | heptaglutamyl-folate(DHF) [mitochondria] → heptaglutamyl-folate(DHF) [cytosol] | several | - | - | -
transport of heptaglutamyl-folate(DHF) (cytosol to lysosome) | heptaglutamyl-folate(DHF) [cytosol] → heptaglutamyl-folate(DHF) [lysosome] | several | - | - | -
transport of heptaglutamyl-folate(THF) (cytosol to mitochondria) | heptaglutamyl-folate(THF) [mitochondria] → heptaglutamyl-folate(THF) [cytosol] | several | - | - | -
transport of heptaglutamyl-folate(THF) (cytosol to lysosome) | heptaglutamyl-folate(THF) [cytosol] → heptaglutamyl-folate(THF) [lysosome] | several | - | - | -
transport of dihydrofolate (cytosol to lysosome) | dihydrofolate [cytosol] ⇌ dihydrofolate [lysosome] | several | - | - | -
transport of gal-glcnac-gal-globoside (cytosol to Golgi apparatus) | gal-glcnac-gal-globoside [cytosol] ⇌ gal-glcnac-gal-globoside [Golgi apparatus] | several | - | - | -
transport of gal-glcnac-gal-globoside (cytosol to extracellular) | gal-glcnac-gal-globoside [cytosol] ⇌ gal-glcnac-gal-globoside [extracellular] | several | - | - | -
transport of sialyl(1,3)-sialyl(2,6)... (cytosol to Golgi apparatus) | sialyl(1,3)-sialyl(2,6)-galactosylgloboside [cytosol] ⇌ sialyl(1,3)-sialyl(2,6)-galactosylgloboside [Golgi apparatus] | several | - | - | -
transport of sialyl(1,3)-sialyl(2,6)... (cytosol to extracellular) | sialyl(1,3)-sialyl(2,6)-galactosylgloboside [cytosol] ⇌ sialyl(1,3)-sialyl(2,6)-galactosylgloboside [extracellular] | several | - | - | -
transport of sialyl(2,3)-sialyl(2,6)... (cytosol to Golgi apparatus) | sialyl(2,3)-sialyl(2,6)-galactosylgloboside [cytosol] ⇌ sialyl(2,3)-sialyl(2,6)-galactosylgloboside [Golgi apparatus] | several | - | - | -
transport of sialyl(2,3)-sialyl(2,6)... (cytosol to extracellular) | sialyl(2,3)-sialyl(2,6)-galactosylgloboside [cytosol] ⇌ sialyl(2,3)-sialyl(2,6)-galactosylgloboside [extracellular] | several | - | - | -
transport of disialylgalactosylgloboside (cytosol to Golgi apparatus) | disialylgalactosylgloboside [cytosol] ⇌ disialylgalactosylgloboside [Golgi apparatus] | several | - | - | -
transport of disialylgalactosylgloboside (cytosol to extracellular) | disialylgalactosylgloboside [cytosol] ⇌ disialylgalactosylgloboside [extracellular] | several | - | - | -
transport of alpha-GalNAc-globoside (cytosol to Golgi apparatus) | alpha-GalNAc-globoside [cytosol] ⇌ alpha-GalNAc-globoside [Golgi apparatus] | several | - | - | -
transport of alpha-GalNAc-globoside (cytosol to lysosome) | alpha-GalNAc-globoside [cytosol] ⇌ alpha-GalNAc-globoside [lysosome] | several | - | - | -
transport of globoside (cytosol to lysosome) | globoside [cytosol] ⇌ globoside [lysosome] | several | - | - | -
transport of D-galactosyl-N-acylsphingosine (cytosol to Golgi apparatus) | D-galactosyl-N-acylsphingosine [cytosol] ⇌ D-galactosyl-N-acylsphingosine [Golgi apparatus] | several | - | - | -
transport of sulfatide galactocerebroside (cytosol to Golgi apparatus) | sulfatide galactocerebroside [cytosol] ⇌ sulfatide galactocerebroside [Golgi apparatus] | several | - | - | -
transport of sulfatide galactocerebroside (cytosol to lysosome) | sulfatide galactocerebroside [cytosol] ⇌ sulfatide galactocerebroside [lysosome] | several | - | - | -
transport of digalactosylceramidesulfate (cytosol to Golgi apparatus) | digalactosylceramidesulfate [cytosol] ⇌ digalactosylceramidesulfate [Golgi apparatus] | several | - | - | -
transport of digalactosylceramidesulfate (cytosol to extracellular) | digalactosylceramidesulfate [cytosol] ⇌ digalactosylceramidesulfate [extracellular] | several | - | - | -
transport of digalactosylceramide (cytosol to Golgi apparatus) | digalactosylceramide [cytosol] ⇌ digalactosylceramide [Golgi apparatus] | several | - | - | -
transport of digalactosylceramide (cytosol to lysosome) | digalactosylceramide [cytosol] ⇌ digalactosylceramide [lysosome] | several | - | - | -